One subsystem of 240612_draft_model (AzizBenA/iABA974_SoF1_GEM), a genome-scale metabolic model of an organism or community that the file does not name: 19 reactions and 10 genes.
The model file names no subsystems; reactions are grouped by the subsystem or pathway that their identifiers have in BiGG, VMH, KEGG or MetaCyc, so a group may be only a fragment of its pathway.

1. Acetaldehyde reversible transport
   Acetaldehyde [extracellular space] ⇌ Acetaldehyde [cytosol]
   Genes: none (spontaneous)
   MetaNetX MNXR95212

2. N-acetyl-D-mannosamine transport via PTS
   N-Acetyl-D-mannosamine [extracellular space] + Phosphoenolpyruvate [cytosol] → N-Acetyl-D-mannosamine 6-phosphate [cytosol] + Pyruvate [cytosol]
   Genes: AAFOLC_03625
   MetaNetX MNXR95275

3. N-acetylneuraminate proton symport
   N-Acetylneuraminate [extracellular space] + H+ [extracellular space] → N-Acetylneuraminate [cytosol] + H+ [cytosol]
   Genes: AAFOLC_18785
   Rhea 28987, 28988; MetaNetX MNXR95291

4. L alanine reversible transport via proton symport
   L-Alanine [extracellular space] + H+ [extracellular space] → L-Alanine [cytosol] + H+ [cytosol]
   Genes: AAFOLC_21610
   Rhea 29443, 29444; MetaNetX MNXR95704

5. Alanine-Sodium symporter
   L-Alanine [extracellular space] + Sodium [extracellular space] → L-Alanine [cytosol] + Sodium [cytosol]
   Genes: AAFOLC_21610
   Rhea 29283, 29284; MetaNetX MNXR95692

6. Benzoate transport (diffusion)
   Benzoate [extracellular space] ⇌ Benzoate [cytosol]
   Genes: none (spontaneous)
   Rhea 32811, 32812; MetaNetX MNXR96370

7. Deoxyribose transport via ABC system
   ATP [cytosol] + Deoxyribose [extracellular space] + H2O [cytosol] → ADP [cytosol] + Deoxyribose [cytosol] + H+ [cytosol] + Phosphate [cytosol]
   Genes: AAFOLC_01870 and AAFOLC_01880 and AAFOLC_01885
   MetaNetX MNXR97782

8. Formate transport via diffusion
   Formate [cytosol] → Formate [extracellular space]
   Genes: AAFOLC_05845
   Rhea 29679, 29680; MetaNetX MNXR99620

9. H2O transport via diffusion
   H2O [extracellular space] ⇌ H2O [cytosol]
   Genes: none (spontaneous)
   Rhea 29667, 29668; MetaNetX MNXR98641

10. Maltotetraose transport via ABC system, EC 3.6.3
   ATP [cytosol] + H2O [cytosol] + Maltotetraose [extracellular space] → ADP [cytosol] + H+ [cytosol] + Maltotetraose [cytosol] + Phosphate [cytosol]
   Genes: AAFOLC_20365
   MetaNetX MNXR101360

11. Maltose transport in via proton symport
   H+ [extracellular space] + Maltose [extracellular space] → H+ [cytosol] + Maltose [cytosol]
   Genes: AAFOLC_18785
   MetaNetX MNXR101365

12. D mannose transport in via proton symport
   H+ [extracellular space] + D-Mannose [extracellular space] → H+ [cytosol] + D-Mannose [cytosol]
   Genes: AAFOLC_18785
   MetaNetX MNXR101403

13. Ammonia reversible transport
   Ammonium [extracellular space] ⇌ Ammonium [cytosol]
   Genes: AAFOLC_08485
   Rhea 28747, 28748; MetaNetX MNXR101950

14. L proline reversible transport via proton symport
   H+ [extracellular space] + L-Proline [extracellular space] → H+ [cytosol] + L-Proline [cytosol]
   Genes: AAFOLC_21075
   Rhea 28963, 28964; MetaNetX MNXR103211

15. Sucrose transport in via proton symport
   H+ [extracellular space] + Sucrose [extracellular space] → H+ [cytosol] + Sucrose [cytosol]
   Genes: AAFOLC_18785
   MetaNetX MNXR104640

Boundary reactions, extracellular space, both ways: L Arabinitol; Nitric oxide; Pyridoxine; D-Xylose.

Genes: AAFOLC_03625, AAFOLC_18785, AAFOLC_21610, AAFOLC_01870, AAFOLC_01880, AAFOLC_01885, AAFOLC_05845, AAFOLC_20365, AAFOLC_08485, AAFOLC_21075

Subsystem: Transport, extracellular